Lipopolysaccharide biosynthesis in Mycobacterium tuberculosis (strain F11)
Subsystem of Path2Models BMID000000140933, a genome-scale metabolic model of Mycobacterium tuberculosis (strain F11). It holds 7 reactions and 7 genes.
The model assigns no subsystems; reactions are grouped by the KEGG pathway of their KEGG reaction, so a group may be only a fragment of its pathway. Arrows are two-way because the pipeline did not curate directions.

1. D-glycero-beta-D-manno-heptose-7-phosphate aldose-ketose-isomerase, EC 5.3.1.28
   sedoheptulose 7-phosphate(2-) <=> D-glycero-beta-D-manno-heptose 7-phosphate  (intracellular)
   Genes: TBFG_10114
   KEGG R05645

2. D-glycero-beta-D-manno-heptose 1,7-bisphosphate 7-phosphohydrolase, EC 3.1.3.82
   D-glycero-beta-D-manno-heptose 1,7-bisphosphate + H2O <=> D-glycero-beta-D-manno-heptose 1-phosphate + phosphate  (intracellular)
   Genes: TBFG_10115
   KEGG R05647

3. R05146, EC 2.3.1.-
   (KDO)2-(lauroyl)-lipid IVA + holo-[acyl-carrier protein] <=> a dodecanoyl-[acp] + (KDO)2-lipid IVA  (intracellular)
   Genes: TBFG_12630 or MetaCyc_GH7I_2655_MONOMER
   KEGG R05146

4. ATP:D-glycero-alpha-D-manno-heptose 7-phosphate 1-phosphotransferase, EC 2.7.1.168
   H(+) + D-glycero-alpha-D-manno-heptose 1,7-bisphosphate + ADP <=> ATP + D-glycero-alpha-D-manno-heptose 7-phosphate  (intracellular)
   Genes: TBFG_10116 or MetaCyc_GH7I_119_MONOMER
   KEGG R09770

5. D-glycero-alpha-D-manno-heptose 7-phosphate aldose-ketose-isomerase, EC 5.3.1.28
   sedoheptulose 7-phosphate(2-) <=> D-glycero-alpha-D-manno-heptose 7-phosphate  (intracellular)
   Genes: TBFG_10114
   KEGG R09769

6. D-glycero-alpha-D-manno-heptose 1,7-bisphosphate 7-phosphohydrolase, EC 3.1.3.83
   H2O + D-glycero-alpha-D-manno-heptose 1,7-bisphosphate <=> D-glycero-alpha-D-manno-heptose 1-phosphate + phosphate  (intracellular)
   Genes: TBFG_10115 or MetaCyc_GH7I_118_MONOMER
   KEGG R09771

7. GTP:D-glycero-alpha-D-manno-heptose 1-phosphate guanylyltransferase, EC 2.7.7.71
   H(+) + D-glycero-alpha-D-manno-heptose 1-phosphate + GTP <=> diphosphate(3-) + GDP-D-glycero-alpha-D-manno-heptose  (intracellular)
   KEGG R09772